Exchange/demand reaction in an organism or community that the file does not name
Subsystem of iVM679 (opencobra/m_model_collection), a genome-scale metabolic model of an organism or community that the file does not name. It holds 48 reactions.
The model file names no subsystems; reactions are grouped by the subsystem or pathway that their identifiers have in BiGG, VMH, KEGG or MetaCyc, so a group may be only a fragment of its pathway.

Boundary reactions, extracellular, both ways: ac; acac; acald; ade; adn; akg; but; cit; co2; cytd; dcyt; duri; etoh; fe2; fe3; for; fum; gal; gly; gsn; gua; h; h2; h2o; hxan; na1; nh4; ni2; nmn; no; no2; no3; o2; orn; orot; pheme; pi; ppa; pime; pyr; so4; succ; thm; thymd; ura; urea; uri; xan.